A KEGG organism pathway
Organism: Sinorhizobium meliloti 1021 (Prokaryotes > Bacteria > Alphaproteobacteria > Sinorhizobium)
Derived from the reference map by orthology, which does not show that the pathway is active here.

Reaction sequence 1 (genes listed for only part of it)
Step 1: Hydroxyproline <=> cis-4-Hydroxy-D-proline (R03296, EC 5.1.1.8). Catalysed by 4-hydroxyproline epimerase: SM_b20268.
Step 2: cis-4-Hydroxy-D-proline => 1-Pyrroline-4-hydroxy-2-carboxylate. Reaction R11428. No gene is listed for this step.
Step 3: 1-Pyrroline-4-hydroxy-2-carboxylate => 2,5-Dioxopentanoate. 1-Pyrroline-4-hydroxy-2-carboxylate + H2O <=> 2,5-Dioxopentanoate + Ammonia (R02280, EC 3.5.4.22). Catalysed by 1-pyrroline-4-hydroxy-2-carboxylate deaminase: SM_b20259, SMc03259.
Step 4: 2,5-Dioxopentanoate => 2-Oxoglutarate. 2,5-Dioxopentanoate + NADP+ + H2O <=> 2-Oxoglutarate + NADPH + H+ (R00264, EC 1.2.1.26). Catalysed by 2,5-dioxopentanoate dehydrogenase: SM_b20262.

Further reactions
- D-Arginine => 5-Guanidino-2-oxopentanoate. D-Arginine + Acceptor + H2O <=> 5-Guanidino-2-oxopentanoate + Ammonia + Reduced acceptor (R11018, EC 1.4.99.6). Catalysed by D-arginine dehydrogenase: SM_b21179.
- D-Ornithine <=> 5-Amino-2-oxopentanoic acid. D-Ornithine + 2-Oxo acid <=> 5-Amino-2-oxopentanoic acid + D-Amino acid (R02459, EC 2.6.1.21). Catalysed by D-alanine transaminase: SMa0093, SMc01047.
- D-Arginine <=> 5-Guanidino-2-oxopentanoate. D-Arginine + 2-Oxo acid <=> 5-Guanidino-2-oxopentanoate + D-Amino acid (R02924, EC 2.6.1.21). Catalysed by D-alanine transaminase: SMa0093, SMc01047.
- L-Alanine <=> D-Alanine (R00401, EC 5.1.1.1). Catalysed by alanine racemase: alr (SMc00557).
- D-Alanine <=> Pyruvate. D-Alanine + 2-Oxoglutarate <=> Pyruvate + D-Glutamate (R01148, EC 2.6.1.21). Catalysed by D-alanine transaminase: SMa0093, SMc01047.
- D-Alanine => D-Alanyl-D-alanine. ATP + 2 D-Alanine <=> ADP + Orthophosphate + D-Alanyl-D-alanine (R01150, EC 6.3.2.4). Catalysed by D-alanine-D-alanine ligase: ddlB (SMc01871).
- D-Alanine <=> Pyruvate. D-Amino acid + Pyruvate <=> 2-Oxo acid + D-Alanine (R01344, EC 2.6.1.21). Catalysed by D-alanine transaminase: SMa0093, SMc01047.
- L-Aspartate <=> D-Aspartate (R00491, EC 5.1.1.13). Catalysed by aspartate racemase: SMc01404.
- D-Glutamine => D-Glutamate. D-Glutamine + H2O <=> D-Glutamate + Ammonia (R01579, EC 3.5.1.2). Catalysed by glutaminase: glsA (SMc00486); phosphoribosylformylglycinamidine synthase subunit PurQ / glutaminase: purQ (SMc00493).
- D-Glutamate => UDP-N-acetylmuramoyl-L-alanyl-D-glutamate. ATP + UDP-N-acetylmuramoyl-L-alanine + D-Glutamate <=> ADP + Orthophosphate + UDP-N-acetylmuramoyl-L-alanyl-D-glutamate (R02783, EC 6.3.2.9). Catalysed by UDP-N-acetylmuramoylalanine--D-glutamate ligase: murD (SMc01864).
- D-Glutamate => N-Acetyl-D-glutamate. D-Glutamate + Acetyl-CoA <=> N-Acetyl-D-glutamate + CoA (R13096, EC 2.3.1.-). Catalysed by D-glutamate N-acetyltransferase: SMc03251.
- N-Acetyl-D-glutamate <=> N-Acetyl-L-glutamate (R13097, EC 5.1.1.25). Catalysed by L-Ala-D/L-Glu epimerase / N-acetyl-D-glutamate racemase: SMc00459.
- L-Glutamate <=> D-Glutamate (R00260, EC 5.1.1.3). Catalysed by glutamate racemase: murI (SMc00483).
- D-Phenylalanine <=> Phenylpyruvate. D-Phenylalanine + 2-Oxoglutarate <=> Phenylpyruvate + D-Glutamate (R01582, EC 2.6.1.21). Catalysed by D-alanine transaminase: SMa0093, SMc01047.
- LL-2,6-Diaminoheptanedioate <=> meso-2,6-Diaminoheptanedioate (R02735, EC 5.1.1.7). Catalysed by diaminopimelate epimerase: dapF (SMc03856).
- meso-2,6-Diaminoheptanedioate => L-Lysine. meso-2,6-Diaminoheptanedioate <=> L-Lysine + CO2 (R00451, EC 4.1.1.20). Catalysed by diaminopimelate decarboxylase: lysA (SMc00723).
- D-Lysine => 6-Amino-2-oxohexanoate. D-Lysine + 2-Oxo acid <=> 6-Amino-2-oxohexanoate + D-Amino acid (R02851, EC 2.6.1.21). Catalysed by D-alanine transaminase: SMa0093, SMc01047.

This pathway is D-Amino acid metabolism - Sinorhizobium meliloti 1021.
KEGG pathway sme00470
Class: Metabolism > Metabolism of other amino acids
